16bestgem Ectocarpus sp6 SP, a genome-scale metabolic model of Ectocarpus: subsystems with one or two reactions (part 3 of 11)

phosphate acquisition
1. acid phosphatase
   H2O + a phosphate monoester → an alcohol + phosphate  (cytosol)
   Genes: (Ecto_sp6_S_contig125_2394_1) or (Ecto_sp6_S_contig308_9351_1 and Ecto_sp6_S_contig83_17551_1) or (Ecto_sp6_S_contig43_12241_1) or (Ecto_sp6_S_contig6_14722_1) or (Ecto_sp6_S_contig146_3845_1) or (Ecto_sp6_S_contig86_17737_1) or (Ecto_sp6_S_contig58_14337_1) or (Ecto_sp6_S_contig6_14769_1) or (Ecto_sp6_S_contig4_11556_1) or (Ecto_sp6_S_contig35_10480_1) or (Ecto_sp6_S_contig40_11697_1) or (Ecto_sp6_S_contig89_17975_1) or (Ecto_sp6_S_contig58_14336_1 and Ecto_sp6_S_contig58_14337_1) or (Ecto_sp6_S_contig2_5746_1) or (Ecto_sp6_S_contig37_10791_1 and Ecto_sp6_S_contig213_6693_1) or (Ecto_sp6_S_contig275_8314_1 and Ecto_sp6_S_contig14_3401_1) or (Ecto_sp6_S_contig3_9104_1 and Ecto_sp6_S_contig54_14019_1) or (Ecto_sp6_S_contig308_9351_1 and Ecto_sp6_S_contig129_2606_1 and Ecto_sp6_S_contig83_17551_1) or (Ecto_sp6_S_contig6_14818_1) or (Ecto_sp6_S_contig17_4939_1) or (Ecto_sp6_S_contig35_10480_1 and Ecto_sp6_S_contig27_8201_1) or (Ecto_sp6_S_contig58_14336_1)

L-cysteine biosynthesis I
1. serine O-acetyltransferase
   L-serine + acetyl-CoA → O-acetyl-L-serine + CoA  (cytosol)
   Genes: (Ecto_sp6_S_contig28_8351_1) or (Ecto_sp6_S_contig19_5491_1) or (Ecto_sp6_S_contig46_12692_1) or (Ecto_sp6_S_contig108_1131_1 and Ecto_sp6_S_contig108_1132_1) or (Ecto_sp6_S_contig108_1132_1) or (Ecto_sp6_S_contig108_1131_1)
2. O3-Acetyl-L-serine acetate-lyase (adding hydrogen sulfide)
   O-acetyl-L-serine + hydrogen sulfide → acetate + H+ + L-cysteine  (cytosol)
   Genes: (Ecto_sp6_S_contig14_3417_1) or (Ecto_sp6_S_contig23_7077_1) or (Ecto_sp6_S_contig29_8653_1) or (Ecto_sp6_S_contig23_7160_1) or (Ecto_sp6_S_contig89_17921_1)

alkane biosynthesis I
1. acyl-ACP synthetase
   a long-chain fatty acid + a soluble [acyl-carrier protein] + ATP → a long-chain fatty acyl-[acyl-carrier protein] + AMP + diphosphate  (cytosol)
   Genes: Ecto_sp6_S_contig35_10490_1

mycobactin biosynthesis
1. acyl-ACP synthetase
   a long-chain fatty acid + a soluble [acyl-carrier protein] + ATP → a long-chain fatty acyl-[acyl-carrier protein] + AMP + diphosphate  (cytosol)
   Genes: Ecto_sp6_S_contig35_10490_1
2. RXN185E-16
   an [MbtD non-ribosomal peptide synthase] + malonyl-CoA → CoA + a malonyl-[MbtD non-ribosomal peptide synthase]  (cytosol)
   Genes: Ecto_sp6_S_contig6_14686_1

4-aminobenzoate biosynthesis II
1. 4-amino-4-deoxychorismate pyruvate-lyase
   4-amino-4-deoxychorismate → H+ + 4-aminobenzoate + pyruvate  (cytosol)
   Genes: Ecto_sp6_S_contig4_11555_1

4-aminobenzoate biosynthesis
1. chorismate:L-glutamine aminotransferase
   chorismate + L-glutamine → 4-amino-4-deoxychorismate + L-glutamate  (cytosol)
   Genes: (Ecto_sp6_S_contig16_4412_1) or (Ecto_sp6_S_contig6_14600_1)
2. 4-amino-4-deoxychorismate pyruvate-lyase
   4-amino-4-deoxychorismate → H+ + 4-aminobenzoate + pyruvate  (cytosol)
   Genes: Ecto_sp6_S_contig4_11555_1

purine deoxyribonucleosides degradation I
1. adenosine deaminase
   2'-deoxyadenosine + H2O + H+ → 2'-deoxyinosine + ammonium  (cytosol)
   Genes: (Ecto_sp6_S_contig11_1228_1) or (Ecto_sp6_S_contig190_5614_1 and Ecto_sp6_S_contig131_2908_1) or (Ecto_sp6_S_contig43_12224_1) or (Ecto_sp6_S_contig70_16221_1 and Ecto_sp6_S_contig70_16220_1 and Ecto_sp6_S_contig43_12224_1) or (Ecto_sp6_S_contig70_16221_1) or (Ecto_sp6_S_contig51_13575_1) or (Ecto_sp6_S_contig23_7253_1) or (Ecto_sp6_S_contig12_2088_1)

purine deoxyribonucleosides degradation II
1. adenosine deaminase
   2'-deoxyadenosine + H2O + H+ → 2'-deoxyinosine + ammonium  (cytosol)
   Genes: (Ecto_sp6_S_contig11_1228_1) or (Ecto_sp6_S_contig190_5614_1 and Ecto_sp6_S_contig131_2908_1) or (Ecto_sp6_S_contig43_12224_1) or (Ecto_sp6_S_contig70_16221_1 and Ecto_sp6_S_contig70_16220_1 and Ecto_sp6_S_contig43_12224_1) or (Ecto_sp6_S_contig70_16221_1) or (Ecto_sp6_S_contig51_13575_1) or (Ecto_sp6_S_contig23_7253_1) or (Ecto_sp6_S_contig12_2088_1)

purine ribonucleosides degradation
1. adenosine deaminase
   adenosine + H2O + H+ → inosine + ammonium  (cytosol)
   Genes: (Ecto_sp6_S_contig11_1228_1) or (Ecto_sp6_S_contig43_12224_1) or (Ecto_sp6_S_contig190_5614_1 and Ecto_sp6_S_contig131_2908_1) or (Ecto_sp6_S_contig70_16221_1 and Ecto_sp6_S_contig70_16220_1 and Ecto_sp6_S_contig43_12224_1) or (Ecto_sp6_S_contig70_16221_1) or (Ecto_sp6_S_contig51_13575_1) or (Ecto_sp6_S_contig23_7253_1) or (Ecto_sp6_S_contig12_2088_1)
2. D-Ribose 1,5-phosphomutase
   α-D-ribose-1-phosphate ⇌ D-ribose 5-phosphate  (cytosol)
   Genes: Ecto_sp6_S_contig8_17175_1

adenine and adenosine salvage III
1. adenosine deaminase
   adenosine + H2O + H+ → inosine + ammonium  (cytosol)
   Genes: (Ecto_sp6_S_contig11_1228_1) or (Ecto_sp6_S_contig43_12224_1) or (Ecto_sp6_S_contig190_5614_1 and Ecto_sp6_S_contig131_2908_1) or (Ecto_sp6_S_contig70_16221_1 and Ecto_sp6_S_contig70_16220_1 and Ecto_sp6_S_contig43_12224_1) or (Ecto_sp6_S_contig70_16221_1) or (Ecto_sp6_S_contig51_13575_1) or (Ecto_sp6_S_contig23_7253_1) or (Ecto_sp6_S_contig12_2088_1)
2. IMP:pyrophosphate phosphoribosyltransferase
   hypoxanthine + 5-phospho-α-D-ribose 1-diphosphate → IMP + diphosphate  (cytosol)
   Genes: Ecto_sp6_S_contig4_11484_1

adenine and adenosine salvage V
1. adenosine deaminase
   adenosine + H2O + H+ → inosine + ammonium  (cytosol)
   Genes: (Ecto_sp6_S_contig11_1228_1) or (Ecto_sp6_S_contig43_12224_1) or (Ecto_sp6_S_contig190_5614_1 and Ecto_sp6_S_contig131_2908_1) or (Ecto_sp6_S_contig70_16221_1 and Ecto_sp6_S_contig70_16220_1 and Ecto_sp6_S_contig43_12224_1) or (Ecto_sp6_S_contig70_16221_1) or (Ecto_sp6_S_contig51_13575_1) or (Ecto_sp6_S_contig23_7253_1) or (Ecto_sp6_S_contig12_2088_1)

adenine and adenosine salvage VI
1. ATP:adenosine 5'-phosphotransferase
   adenosine + ATP → H+ + AMP + ADP  (cytosol)
   Genes: Ecto_sp6_S_contig68_15755_1

L-methionine degradation I (to L-homocysteine)
1. S-Adenosyl-L-homocysteine hydrolase
   S-adenosyl-L-homocysteine + H2O → L-homocysteine + adenosine  (cytosol)
   Genes: (Ecto_sp6_S_contig54_13991_1) or (Ecto_sp6_S_contig28_8378_1)
2. ATP:L-methione S-adenosyltransferase
   ATP + L-methionine + H2O → S-adenosyl-L-methionine + phosphate + diphosphate  (cytosol)
   Genes: Ecto_sp6_S_contig52_13785_1

autoinducer AI-2 biosynthesis I
1. S-Adenosyl-L-homocysteine homocysteinylribohydrolase
   S-adenosyl-L-homocysteine + H2O → S-ribosyl-L-homocysteine + adenine  (cytosol)
   Genes: Ecto_sp6_S_contig37_10755_1

autoinducer AI-2 biosynthesis II (Vibrio)
1. S-Adenosyl-L-homocysteine homocysteinylribohydrolase
   S-adenosyl-L-homocysteine + H2O → S-ribosyl-L-homocysteine + adenine  (cytosol)
   Genes: Ecto_sp6_S_contig37_10755_1

adenine salvage
1. AMP:pyrophosphate phosphoribosyltransferase
   adenine + 5-phospho-α-D-ribose 1-diphosphate → AMP + diphosphate  (cytosol)
   Genes: Ecto_sp6_S_contig19_5505_1
2. IMP:pyrophosphate phosphoribosyltransferase
   hypoxanthine + 5-phospho-α-D-ribose 1-diphosphate → IMP + diphosphate  (cytosol)
   Genes: Ecto_sp6_S_contig4_11484_1

adenine and adenosine salvage II
1. AMP:pyrophosphate phosphoribosyltransferase
   adenine + 5-phospho-α-D-ribose 1-diphosphate → AMP + diphosphate  (cytosol)
   Genes: Ecto_sp6_S_contig19_5505_1

adenine and adenosine salvage I
1. AMP:pyrophosphate phosphoribosyltransferase
   adenine + 5-phospho-α-D-ribose 1-diphosphate → AMP + diphosphate  (cytosol)
   Genes: Ecto_sp6_S_contig19_5505_1

sulfate activation for sulfonation
1. ATP:sulfate adenylyltransferase
   ATP + H+ + sulfate ⇌ adenosine 5'-phosphosulfate + diphosphate  (cytosol)
   Genes: (Ecto_sp6_S_contig116_1759_1) or (Ecto_sp6_S_contig27_8240_1) or (Ecto_sp6_S_contig11_1349_1) or (Ecto_sp6_S_contig29_8623_1) or (Ecto_sp6_S_contig58_14410_1)
2. ATP:adenylylsulfate 3'-phosphotransferase
   adenosine 5'-phosphosulfate + ATP → H+ + 3'-phosphoadenylyl-sulfate + ADP  (cytosol)
   Genes: (Ecto_sp6_S_contig27_8240_1) or (Ecto_sp6_S_contig11_1349_1) or (Ecto_sp6_S_contig29_8623_1) or (Ecto_sp6_S_contig58_14410_1) or (Ecto_sp6_S_contig3_8827_1)

adenosine deoxyribonucleotides de novo biosynthesis
1. ADP reductase
   ADP + a reduced thioredoxin → dADP + an oxidized thioredoxin + H2O  (cytosol)
   Genes: (Ecto_sp6_S_contig58_14373_1 and Ecto_sp6_S_contig133_3073_1 and Ecto_sp6_S_contig161_4648_1 and Ecto_sp6_S_contig34_10221_1) or (Ecto_sp6_S_contig40_11766_1) or (Ecto_sp6_S_contig3_8930_1) or (Ecto_sp6_S_contig1_345_1) or (Ecto_sp6_S_contig192_5638_1 and Ecto_sp6_S_contig156_4314_1) or (Ecto_sp6_S_contig129_2593_1) or (Ecto_sp6_S_contig1_346_1) or (Ecto_sp6_S_contig18_5259_1) or (Ecto_sp6_S_contig58_14373_1) or (Ecto_sp6_S_contig133_3073_1) or (Ecto_sp6_S_contig133_3026_1) or (Ecto_sp6_S_contig40_11766_1 and Ecto_sp6_S_contig129_2593_1) or (Ecto_sp6_S_contig6_14703_1) or (Ecto_sp6_S_contig399_11213_1) or (Ecto_sp6_S_contig133_3026_1 and Ecto_sp6_S_contig399_11213_1 and Ecto_sp6_S_contig1_345_1 and Ecto_sp6_S_contig129_2593_1 and Ecto_sp6_S_contig40_11766_1 and Ecto_sp6_S_contig1_346_1) or (Ecto_sp6_S_contig129_2594_1) or (Ecto_sp6_S_contig161_4648_1 and Ecto_sp6_S_contig34_10221_1)
2. nucleoside diphosphate kinase
   ATP + dADP → ADP + dATP  (cytosol)
   Genes: (Ecto_sp6_S_contig13_2728_1) or (Ecto_sp6_S_contig7_16010_1) or (Ecto_sp6_S_contig18_5243_1) or (Ecto_sp6_S_contig28_8435_1) or (Ecto_sp6_S_contig1_346_1) or (Ecto_sp6_S_contig31_9544_1) or (Ecto_sp6_S_contig15_4060_1) or (Ecto_sp6_S_contig7_15932_1) or (Ecto_sp6_S_contig129_2593_1) or (Ecto_sp6_S_contig13_2698_1) or (Ecto_sp6_S_contig38_10980_1) or (Ecto_sp6_S_contig16_4586_1) or (Ecto_sp6_S_contig110_1490_1) or (Ecto_sp6_S_contig41_11929_1) or (Ecto_sp6_S_contig21_6665_1) or (Ecto_sp6_S_contig399_11213_1) or (Ecto_sp6_S_contig40_11766_1) or (Ecto_sp6_S_contig28_8349_1) or (Ecto_sp6_S_contig110_1490_1 and Ecto_sp6_S_contig16_4586_1) or (Ecto_sp6_S_contig133_3026_1 and Ecto_sp6_S_contig399_11213_1 and Ecto_sp6_S_contig1_345_1 and Ecto_sp6_S_contig129_2593_1 and Ecto_sp6_S_contig40_11766_1 and Ecto_sp6_S_contig1_346_1) or (Ecto_sp6_S_contig18_5243_1 and Ecto_sp6_S_contig13_2728_1) or (Ecto_sp6_S_contig1_345_1) or (Ecto_sp6_S_contig28_8435_1 and Ecto_sp6_S_contig7_15932_1) or (Ecto_sp6_S_contig133_3026_1) or (Ecto_sp6_S_contig129_2594_1) or (Ecto_sp6_S_contig40_11766_1 and Ecto_sp6_S_contig129_2593_1)

L-arginine degradation III (arginine decarboxylase/agmatinase pathway)
1. L-Arginine carboxy-lyase
   L-arginine + H+ → agmatine + CO2  (cytosol)
   Genes: Ecto_sp6_S_contig9_18037_1
2. Agmatine amidinohydrolase
   H2O + agmatine → putrescine + urea  (cytosol)
   Genes: (Ecto_sp6_S_contig1_408_1) or (Ecto_sp6_S_contig28_8476_1 and Ecto_sp6_S_contig1_408_1)

putrescine biosynthesis I
1. L-Arginine carboxy-lyase
   L-arginine + H+ → agmatine + CO2  (cytosol)
   Genes: Ecto_sp6_S_contig9_18037_1
2. Agmatine amidinohydrolase
   H2O + agmatine → putrescine + urea  (cytosol)
   Genes: (Ecto_sp6_S_contig1_408_1) or (Ecto_sp6_S_contig28_8476_1 and Ecto_sp6_S_contig1_408_1)

glycine biosynthesis III
1. L-Alanine:glyoxylate aminotransferase
   glyoxylate + L-alanine ⇌ glycine + pyruvate  (cytosol)
   Genes: (Ecto_sp6_S_contig2_5918_1 and Ecto_sp6_S_contig8_17244_1) or (Ecto_sp6_S_contig31_9525_1) or (Ecto_sp6_S_contig138_3366_1) or (Ecto_sp6_S_contig5_13223_1) or (Ecto_sp6_S_contig5_13224_1)

L-alanine degradation III
1. L-Alanine:2-oxoglutarate aminotransferase
   2-oxoglutarate + L-alanine ⇌ L-glutamate + pyruvate  (cytosol)
   Genes: (Ecto_sp6_S_contig138_3366_1) or (Ecto_sp6_S_contig2_5918_1 and Ecto_sp6_S_contig8_17244_1) or (Ecto_sp6_S_contig5_13224_1) or (Ecto_sp6_S_contig5_13223_1) or (Ecto_sp6_S_contig5_13224_1 and Ecto_sp6_S_contig138_3366_1)

L-alanine biosynthesis II
1. L-Alanine:2-oxoglutarate aminotransferase
   2-oxoglutarate + L-alanine ⇌ L-glutamate + pyruvate  (cytosol)
   Genes: (Ecto_sp6_S_contig138_3366_1) or (Ecto_sp6_S_contig2_5918_1 and Ecto_sp6_S_contig8_17244_1) or (Ecto_sp6_S_contig5_13224_1) or (Ecto_sp6_S_contig5_13223_1) or (Ecto_sp6_S_contig5_13224_1 and Ecto_sp6_S_contig138_3366_1)

PWY-8188
1. L-Alanine:2-oxoglutarate aminotransferase
   2-oxoglutarate + L-alanine ⇌ L-glutamate + pyruvate  (cytosol)
   Genes: (Ecto_sp6_S_contig138_3366_1) or (Ecto_sp6_S_contig2_5918_1 and Ecto_sp6_S_contig8_17244_1) or (Ecto_sp6_S_contig5_13224_1) or (Ecto_sp6_S_contig5_13223_1) or (Ecto_sp6_S_contig5_13224_1 and Ecto_sp6_S_contig138_3366_1)
2. (R)-Lactate:NAD+ oxidoreductase
   (R)-lactate + NAD+ ⇌ pyruvate + NADH + H+  (cytosol)
   Genes: (Ecto_sp6_S_contig41_11872_1) or (Ecto_sp6_S_contig83_17530_1) or (Ecto_sp6_S_contig20_6205_1 and Ecto_sp6_S_contig27_8108_1) or (Ecto_sp6_S_contig13_2859_1)

PWY-8189
1. L-Alanine:2-oxoglutarate aminotransferase
   2-oxoglutarate + L-alanine ⇌ L-glutamate + pyruvate  (cytosol)
   Genes: (Ecto_sp6_S_contig138_3366_1) or (Ecto_sp6_S_contig2_5918_1 and Ecto_sp6_S_contig8_17244_1) or (Ecto_sp6_S_contig5_13224_1) or (Ecto_sp6_S_contig5_13223_1) or (Ecto_sp6_S_contig5_13224_1 and Ecto_sp6_S_contig138_3366_1)

acetaldehyde biosynthesis I
1. alcohol dehydrogenase (NAD+)
   ethanol + NAD+ ⇌ acetaldehyde + NADH + H+  (cytosol)
   Genes: (Ecto_sp6_S_contig83_17520_1 and Ecto_sp6_S_contig309_9354_1) or (Ecto_sp6_S_contig5_13183_1) or (Ecto_sp6_S_contig8_17237_1) or (Ecto_sp6_S_contig13_2835_1) or (Ecto_sp6_S_contig8_17236_1) or (Ecto_sp6_S_contig8_17236_1 and Ecto_sp6_S_contig8_17237_1) or (Ecto_sp6_S_contig24_7471_1)

pyruvate fermentation to ethanol I
1. alcohol dehydrogenase (NAD+)
   ethanol + NAD+ ⇌ acetaldehyde + NADH + H+  (cytosol)
   Genes: (Ecto_sp6_S_contig83_17520_1 and Ecto_sp6_S_contig309_9354_1) or (Ecto_sp6_S_contig5_13183_1) or (Ecto_sp6_S_contig8_17237_1) or (Ecto_sp6_S_contig13_2835_1) or (Ecto_sp6_S_contig8_17236_1) or (Ecto_sp6_S_contig8_17236_1 and Ecto_sp6_S_contig8_17237_1) or (Ecto_sp6_S_contig24_7471_1)

acetylene degradation
1. alcohol dehydrogenase (NAD+)
   ethanol + NAD+ ⇌ acetaldehyde + NADH + H+  (cytosol)
   Genes: (Ecto_sp6_S_contig83_17520_1 and Ecto_sp6_S_contig309_9354_1) or (Ecto_sp6_S_contig5_13183_1) or (Ecto_sp6_S_contig8_17237_1) or (Ecto_sp6_S_contig13_2835_1) or (Ecto_sp6_S_contig8_17236_1) or (Ecto_sp6_S_contig8_17236_1 and Ecto_sp6_S_contig8_17237_1) or (Ecto_sp6_S_contig24_7471_1)
2. Acetyl-CoA:orthophosphate acetyltransferase
   phosphate + acetyl-CoA ⇌ acetyl phosphate + CoA  (cytosol)
   Genes: (Ecto_sp6_S_contig75_16601_1) or (Ecto_sp6_S_contig71_16273_1)

pyruvate fermentation to ethanol III
1. alcohol dehydrogenase (NAD+)
   ethanol + NAD+ ⇌ acetaldehyde + NADH + H+  (cytosol)
   Genes: (Ecto_sp6_S_contig83_17520_1 and Ecto_sp6_S_contig309_9354_1) or (Ecto_sp6_S_contig5_13183_1) or (Ecto_sp6_S_contig8_17237_1) or (Ecto_sp6_S_contig13_2835_1) or (Ecto_sp6_S_contig8_17236_1) or (Ecto_sp6_S_contig8_17236_1 and Ecto_sp6_S_contig8_17237_1) or (Ecto_sp6_S_contig24_7471_1)

ethanolamine utilization
1. alcohol dehydrogenase (NAD+)
   ethanol + NAD+ ⇌ acetaldehyde + NADH + H+  (cytosol)
   Genes: (Ecto_sp6_S_contig83_17520_1 and Ecto_sp6_S_contig309_9354_1) or (Ecto_sp6_S_contig5_13183_1) or (Ecto_sp6_S_contig8_17237_1) or (Ecto_sp6_S_contig13_2835_1) or (Ecto_sp6_S_contig8_17236_1) or (Ecto_sp6_S_contig8_17236_1 and Ecto_sp6_S_contig8_17237_1) or (Ecto_sp6_S_contig24_7471_1)
2. Acetyl-CoA:orthophosphate acetyltransferase
   phosphate + acetyl-CoA ⇌ acetyl phosphate + CoA  (cytosol)
   Genes: (Ecto_sp6_S_contig75_16601_1) or (Ecto_sp6_S_contig71_16273_1)

ethanol degradation I
1. alcohol dehydrogenase (NAD+)
   ethanol + NAD+ ⇌ acetaldehyde + NADH + H+  (cytosol)
   Genes: (Ecto_sp6_S_contig83_17520_1 and Ecto_sp6_S_contig309_9354_1) or (Ecto_sp6_S_contig5_13183_1) or (Ecto_sp6_S_contig8_17237_1) or (Ecto_sp6_S_contig13_2835_1) or (Ecto_sp6_S_contig8_17236_1) or (Ecto_sp6_S_contig8_17236_1 and Ecto_sp6_S_contig8_17237_1) or (Ecto_sp6_S_contig24_7471_1)

pyruvate fermentation to ethanol II
1. alcohol dehydrogenase (NAD+)
   ethanol + NAD+ ⇌ acetaldehyde + NADH + H+  (cytosol)
   Genes: (Ecto_sp6_S_contig83_17520_1 and Ecto_sp6_S_contig309_9354_1) or (Ecto_sp6_S_contig5_13183_1) or (Ecto_sp6_S_contig8_17237_1) or (Ecto_sp6_S_contig13_2835_1) or (Ecto_sp6_S_contig8_17236_1) or (Ecto_sp6_S_contig8_17236_1 and Ecto_sp6_S_contig8_17237_1) or (Ecto_sp6_S_contig24_7471_1)

trehalose degradation VI (periplasmic)
1. alpha,alpha-trehalase
   α,α-trehalose + H2O → β-D-glucopyranose + α-D-glucopyranose  (cytosol)
   Genes: (Ecto_sp6_S_contig329_9847_1 and Ecto_sp6_S_contig73_16471_1 and Ecto_sp6_S_contig47_12835_1) or (Ecto_sp6_S_contig3_9113_1) or (Ecto_sp6_S_contig2_5809_1) or (Ecto_sp6_S_contig329_9846_1 and Ecto_sp6_S_contig47_12836_1 and Ecto_sp6_S_contig73_16472_1) or (Ecto_sp6_S_contig2_5774_1) or (Ecto_sp6_S_contig17_4793_1) or (Ecto_sp6_S_contig2_5808_1) or (Ecto_sp6_S_contig329_9846_1 and Ecto_sp6_S_contig47_12835_1 and Ecto_sp6_S_contig47_12836_1 and Ecto_sp6_S_contig329_9847_1 and Ecto_sp6_S_contig73_16471_1 and Ecto_sp6_S_contig73_16472_1)
2. alpha-D-Glucose 1-epimerase
   α-D-glucopyranose ⇌ β-D-glucopyranose  (cytosol)
   Genes: (Ecto_sp6_S_contig19_5444_1) or (Ecto_sp6_S_contig10_520_1)

octane oxidation
1. 1-hydroxylase
   octane + dioxygen + 2 a reduced rubredoxin + 2 H+ → octan-1-ol + H2O + 2 an oxidized rubredoxin  (cytosol)
   Genes: Ecto_sp6_S_contig12_2121_1

allantoin degradation to ureidoglycolate I (urea producing)
1. Allantoate amidinohydrolase
   H2O + allantoate → (S)-ureidoglycolate + urea  (cytosol)
   Genes: (Ecto_sp6_S_contig48_12961_1) or (Ecto_sp6_S_contig14_3570_1)

melibiose degradation
1. alpha-galactosidase
   melibiose + H2O → Galactose + D-glucopyranose  (cytosol)
   Genes: (Ecto_sp6_S_contig1_78_1 and Ecto_sp6_S_contig54_14009_1) or (Ecto_sp6_S_contig54_14009_1) or (Ecto_sp6_S_contig1_78_1)

L-threonine degradation III (to methylglyoxal)
1. Aminoacetone:oxygen oxidoreductase(deaminating)(flavin-containing)
   dioxygen + aminoacetone + H2O → methylglyoxal + ammonium + hydrogen peroxide  (cytosol)
   Genes: (Ecto_sp6_S_contig96_18633_1) or (Ecto_sp6_S_contig44_12373_1) or (Ecto_sp6_S_contig10_508_1 and Ecto_sp6_S_contig10_509_1) or (Ecto_sp6_S_contig4_11509_1) or (Ecto_sp6_S_contig41_11904_1) or (Ecto_sp6_S_contig10_508_1) or (Ecto_sp6_S_contig10_509_1)

4-hydroxy-2(1H)-quinolone biosynthesis
1. Chorismate pyruvate-lyase (amino-accepting)
   chorismate + L-glutamine → H+ + anthranilate + L-glutamate + pyruvate  (cytosol)
   Genes: (Ecto_sp6_S_contig26_7964_1 and Ecto_sp6_S_contig273_8309_1) or (Ecto_sp6_S_contig65_15386_1) or (Ecto_sp6_S_contig273_8308_1) or (Ecto_sp6_S_contig16_4412_1) or (Ecto_sp6_S_contig273_8309_1)

acridone alkaloid biosynthesis
1. Chorismate pyruvate-lyase (amino-accepting)
   chorismate + L-glutamine → H+ + anthranilate + L-glutamate + pyruvate  (cytosol)
   Genes: (Ecto_sp6_S_contig26_7964_1 and Ecto_sp6_S_contig273_8309_1) or (Ecto_sp6_S_contig65_15386_1) or (Ecto_sp6_S_contig273_8308_1) or (Ecto_sp6_S_contig16_4412_1) or (Ecto_sp6_S_contig273_8309_1)

flavonoid biosynthesis (in equisetum)
1. rxn01178
   3 H+ + 3 malonyl-CoA + (E)-4-coumaroyl-CoA → naringenin chalcone + 3 CO2 + 4 CoA  (cytosol)
   Genes: (Ecto_sp6_S_contig37_10693_1) or (Ecto_sp6_S_contig26_7995_1) or (Ecto_sp6_S_contig15_4059_1) or (Ecto_sp6_S_contig15_4059_1 and Ecto_sp6_S_contig26_7995_1 and Ecto_sp6_S_contig37_10693_1)
2. Naringenin chalcone isomerase
   naringenin chalcone → (2S)-naringenin  (cytosol)
   Genes: (Ecto_sp6_S_contig33_9971_1) or (Ecto_sp6_S_contig33_9973_1) or (Ecto_sp6_S_contig172_5015_1) or (Ecto_sp6_S_contig31_9422_1) or (Ecto_sp6_S_contig33_9972_1) or (Ecto_sp6_S_contig33_9973_1 and Ecto_sp6_S_contig33_9972_1)

spermidine biosynthesis III
1. L-Arginine carboxy-lyase
   L-arginine + H+ → agmatine + CO2  (cytosol)
   Genes: Ecto_sp6_S_contig9_18037_1
2. S-Adenosyl-L-methionine carboxy-lyase
   S-adenosyl-L-methionine + H+ → CO2 + S-adenosyl 3-(methylsulfanyl)propylamine  (cytosol)
   Genes: (Ecto_sp6_S_contig28_8386_1 and Ecto_sp6_S_contig11_1184_1) or (Ecto_sp6_S_contig66_15472_1) or (Ecto_sp6_S_contig114_1667_1) or (Ecto_sp6_S_contig11_1184_1) or (Ecto_sp6_S_contig28_8386_1)

arginine dependent acid resistance
1. L-Arginine carboxy-lyase
   L-arginine + H+ → agmatine + CO2  (cytosol)
   Genes: Ecto_sp6_S_contig9_18037_1

L-arginine degradation VII (arginase 3 pathway)
1. L-Arginine amidinohydrolase
   H2O + L-arginine ⇌ urea + L-ornithine  (cytosol)
   Genes: (Ecto_sp6_S_contig87_17801_1) or (Ecto_sp6_S_contig27_8173_1) or (Ecto_sp6_S_contig28_8476_1 and Ecto_sp6_S_contig1_408_1) or (Ecto_sp6_S_contig42_12091_1) or (Ecto_sp6_S_contig33_9960_1 and Ecto_sp6_S_contig33_9961_1) or (Ecto_sp6_S_contig108_1123_1) or (Ecto_sp6_S_contig9_18312_1)
2. L-Ornithine ammonia-lyase(cyclizing)
   L-ornithine → L-proline + ammonium  (cytosol)
   Genes: Ecto_sp6_S_contig24_7362_1

putrescine biosynthesis III
1. L-Arginine amidinohydrolase
   H2O + L-arginine ⇌ urea + L-ornithine  (cytosol)
   Genes: (Ecto_sp6_S_contig87_17801_1) or (Ecto_sp6_S_contig27_8173_1) or (Ecto_sp6_S_contig28_8476_1 and Ecto_sp6_S_contig1_408_1) or (Ecto_sp6_S_contig42_12091_1) or (Ecto_sp6_S_contig33_9960_1 and Ecto_sp6_S_contig33_9961_1) or (Ecto_sp6_S_contig108_1123_1) or (Ecto_sp6_S_contig9_18312_1)
2. L-Ornithine carboxy-lyase
   H+ + L-ornithine → CO2 + putrescine  (cytosol)
   Genes: (Ecto_sp6_S_contig49_13090_1) or (Ecto_sp6_S_contig11_1184_1) or (Ecto_sp6_S_contig28_8386_1) or (Ecto_sp6_S_contig5_13334_1) or (Ecto_sp6_S_contig28_8386_1 and Ecto_sp6_S_contig11_1184_1) or (Ecto_sp6_S_contig49_13092_1)

L-tryptophan degradation VI (via tryptamine)
1. L-Tryptophan decarboxy-lyase
   L-tryptophan + H+ → tryptamine + CO2  (cytosol)
   Genes: (Ecto_sp6_S_contig39_11131_1) or (Ecto_sp6_S_contig31_9474_1) or (Ecto_sp6_S_contig4_11578_1) or (Ecto_sp6_S_contig107_1097_1)
2. Tryptamine:oxygen oxidoreductase(deaminating)(flavin-containing)
   tryptamine + H2O + dioxygen → ammonium + (indol-3-yl)acetaldehyde + hydrogen peroxide  (cytosol)
   Genes: (Ecto_sp6_S_contig10_431_1) or (Ecto_sp6_S_contig53_13877_1 and Ecto_sp6_S_contig1_393_1 and Ecto_sp6_S_contig351_10496_1 and Ecto_sp6_S_contig1_1_1)

hydroxycinnamic acid serotonin amides biosynthesis
1. L-Tryptophan decarboxy-lyase
   L-tryptophan + H+ → tryptamine + CO2  (cytosol)
   Genes: (Ecto_sp6_S_contig39_11131_1) or (Ecto_sp6_S_contig31_9474_1) or (Ecto_sp6_S_contig4_11578_1) or (Ecto_sp6_S_contig107_1097_1)

psilocybin biosynthesis
1. L-Tryptophan decarboxy-lyase
   L-tryptophan + H+ → tryptamine + CO2  (cytosol)
   Genes: (Ecto_sp6_S_contig39_11131_1) or (Ecto_sp6_S_contig31_9474_1) or (Ecto_sp6_S_contig4_11578_1) or (Ecto_sp6_S_contig107_1097_1)
2. RXN-19124
   4-hydroxy-L-tryptophan + H+ → 4-hydroxytryptamine + CO2  (cytosol)
   Genes: (Ecto_sp6_S_contig39_11131_1) or (Ecto_sp6_S_contig4_11578_1) or (Ecto_sp6_S_contig31_9474_1) or (Ecto_sp6_S_contig107_1097_1)

secologanin and strictosidine biosynthesis
1. L-Tryptophan decarboxy-lyase
   L-tryptophan + H+ → tryptamine + CO2  (cytosol)
   Genes: (Ecto_sp6_S_contig39_11131_1) or (Ecto_sp6_S_contig31_9474_1) or (Ecto_sp6_S_contig4_11578_1) or (Ecto_sp6_S_contig107_1097_1)

beta-carboline biosynthesis
1. L-Tryptophan decarboxy-lyase
   L-tryptophan + H+ → tryptamine + CO2  (cytosol)
   Genes: (Ecto_sp6_S_contig39_11131_1) or (Ecto_sp6_S_contig31_9474_1) or (Ecto_sp6_S_contig4_11578_1) or (Ecto_sp6_S_contig107_1097_1)

L-asparagine biosynthesis I
1. L-aspartate:L-glutamine amido-ligase (AMP-forming)
   ATP + L-aspartate + L-glutamine + H2O → AMP + diphosphate + L-asparagine + L-glutamate + H+  (cytosol)
   Genes: (Ecto_sp6_S_contig184_5337_1) or (Ecto_sp6_S_contig93_18472_1) or (Ecto_sp6_S_contig13_2766_1) or (Ecto_sp6_S_contig10_604_1)

L-glutamate degradation II
1. L-Aspartate:2-oxoglutarate aminotransferase
   L-aspartate + 2-oxoglutarate ⇌ oxaloacetate + L-glutamate  (cytosol)
   Genes: (Ecto_sp6_S_contig57_14301_1) or (Ecto_sp6_S_contig5_13217_1) or (Ecto_sp6_S_contig45_12543_1) or (Ecto_sp6_S_contig94_18549_1) or (Ecto_sp6_S_contig3_9030_1) or (Ecto_sp6_S_contig16_4473_1)

L-aspartate degradation II
1. L-Aspartate:2-oxoglutarate aminotransferase
   L-aspartate + 2-oxoglutarate ⇌ oxaloacetate + L-glutamate  (cytosol)
   Genes: (Ecto_sp6_S_contig57_14301_1) or (Ecto_sp6_S_contig5_13217_1) or (Ecto_sp6_S_contig45_12543_1) or (Ecto_sp6_S_contig94_18549_1) or (Ecto_sp6_S_contig3_9030_1) or (Ecto_sp6_S_contig16_4473_1)
2. (S)-malate:NAD+ oxidoreductase
   (S)-malate + NAD+ ⇌ oxaloacetate + NADH + H+  (cytosol)
   Genes: (Ecto_sp6_S_contig156_4311_1) or (Ecto_sp6_S_contig19_5489_1) or (Ecto_sp6_S_contig41_12001_1) or (Ecto_sp6_S_contig25_7593_1) or (Ecto_sp6_S_contig8_17078_1)

L-aspartate biosynthesis
1. L-Aspartate:2-oxoglutarate aminotransferase
   L-aspartate + 2-oxoglutarate ⇌ oxaloacetate + L-glutamate  (cytosol)
   Genes: (Ecto_sp6_S_contig57_14301_1) or (Ecto_sp6_S_contig5_13217_1) or (Ecto_sp6_S_contig45_12543_1) or (Ecto_sp6_S_contig94_18549_1) or (Ecto_sp6_S_contig3_9030_1) or (Ecto_sp6_S_contig16_4473_1)

L-aspartate degradation I
1. L-Aspartate:2-oxoglutarate aminotransferase
   L-aspartate + 2-oxoglutarate ⇌ oxaloacetate + L-glutamate  (cytosol)
   Genes: (Ecto_sp6_S_contig57_14301_1) or (Ecto_sp6_S_contig5_13217_1) or (Ecto_sp6_S_contig45_12543_1) or (Ecto_sp6_S_contig94_18549_1) or (Ecto_sp6_S_contig3_9030_1) or (Ecto_sp6_S_contig16_4473_1)

superpathway of L-aspartate and L-asparagine biosynthesis
1. L-Asparagine amidohydrolase
   L-asparagine + H2O → L-aspartate + ammonium  (cytosol)
   Genes: (Ecto_sp6_S_contig49_12984_1) or (Ecto_sp6_S_contig3_9115_1) or (Ecto_sp6_S_contig27_8226_1)

L-asparagine degradation I
1. L-Asparagine amidohydrolase
   L-asparagine + H2O → L-aspartate + ammonium  (cytosol)
   Genes: (Ecto_sp6_S_contig49_12984_1) or (Ecto_sp6_S_contig3_9115_1) or (Ecto_sp6_S_contig27_8226_1)

platensimycin biosynthesis
1. L-Aspartate-4-semialdehyde:NADP+ oxidoreductase (phosphorylating)
   L-aspartate 4-semialdehyde + phosphate + NADP+ ⇌ L-aspartyl-4-phosphate + NADPH + H+  (cytosol)
   Genes: Ecto_sp6_S_contig4_11585_1
2. ATP:L-aspartate 4-phosphotransferase
   L-aspartate + ATP → L-aspartyl-4-phosphate + ADP  (cytosol)
   Genes: (Ecto_sp6_S_contig116_1765_1) or (Ecto_sp6_S_contig151_4201_1) or (Ecto_sp6_S_contig60_14845_1 and Ecto_sp6_S_contig166_4709_1) or (Ecto_sp6_S_contig7_15909_1 and Ecto_sp6_S_contig4_11315_1)

grixazone biosynthesis
1. L-Aspartate-4-semialdehyde:NADP+ oxidoreductase (phosphorylating)
   L-aspartate 4-semialdehyde + phosphate + NADP+ ⇌ L-aspartyl-4-phosphate + NADPH + H+  (cytosol)
   Genes: Ecto_sp6_S_contig4_11585_1
2. ATP:L-aspartate 4-phosphotransferase
   L-aspartate + ATP → L-aspartyl-4-phosphate + ADP  (cytosol)
   Genes: (Ecto_sp6_S_contig116_1765_1) or (Ecto_sp6_S_contig151_4201_1) or (Ecto_sp6_S_contig60_14845_1 and Ecto_sp6_S_contig166_4709_1) or (Ecto_sp6_S_contig7_15909_1 and Ecto_sp6_S_contig4_11315_1)

spermidine biosynthesis II
1. L-Aspartate-4-semialdehyde:NADP+ oxidoreductase (phosphorylating)
   L-aspartate 4-semialdehyde + phosphate + NADP+ ⇌ L-aspartyl-4-phosphate + NADPH + H+  (cytosol)
   Genes: Ecto_sp6_S_contig4_11585_1
2. ATP:L-aspartate 4-phosphotransferase
   L-aspartate + ATP → L-aspartyl-4-phosphate + ADP  (cytosol)
   Genes: (Ecto_sp6_S_contig116_1765_1) or (Ecto_sp6_S_contig151_4201_1) or (Ecto_sp6_S_contig60_14845_1 and Ecto_sp6_S_contig166_4709_1) or (Ecto_sp6_S_contig7_15909_1 and Ecto_sp6_S_contig4_11315_1)

3-dehydroquinate biosynthesis II (archaea)
1. L-Aspartate-4-semialdehyde:NADP+ oxidoreductase (phosphorylating)
   L-aspartate 4-semialdehyde + phosphate + NADP+ ⇌ L-aspartyl-4-phosphate + NADPH + H+  (cytosol)
   Genes: Ecto_sp6_S_contig4_11585_1
2. ATP:L-aspartate 4-phosphotransferase
   L-aspartate + ATP → L-aspartyl-4-phosphate + ADP  (cytosol)
   Genes: (Ecto_sp6_S_contig116_1765_1) or (Ecto_sp6_S_contig151_4201_1) or (Ecto_sp6_S_contig60_14845_1 and Ecto_sp6_S_contig166_4709_1) or (Ecto_sp6_S_contig7_15909_1 and Ecto_sp6_S_contig4_11315_1)

L-methionine biosynthesis IV
1. L-Aspartate-4-semialdehyde:NADP+ oxidoreductase (phosphorylating)
   L-aspartate 4-semialdehyde + phosphate + NADP+ ⇌ L-aspartyl-4-phosphate + NADPH + H+  (cytosol)
   Genes: Ecto_sp6_S_contig4_11585_1
2. ATP:L-aspartate 4-phosphotransferase
   L-aspartate + ATP → L-aspartyl-4-phosphate + ADP  (cytosol)
   Genes: (Ecto_sp6_S_contig116_1765_1) or (Ecto_sp6_S_contig151_4201_1) or (Ecto_sp6_S_contig60_14845_1 and Ecto_sp6_S_contig166_4709_1) or (Ecto_sp6_S_contig7_15909_1 and Ecto_sp6_S_contig4_11315_1)

norspermidine biosynthesis
1. L-Aspartate-4-semialdehyde:NADP+ oxidoreductase (phosphorylating)
   L-aspartate 4-semialdehyde + phosphate + NADP+ ⇌ L-aspartyl-4-phosphate + NADPH + H+  (cytosol)
   Genes: Ecto_sp6_S_contig4_11585_1
2. ATP:L-aspartate 4-phosphotransferase
   L-aspartate + ATP → L-aspartyl-4-phosphate + ADP  (cytosol)
   Genes: (Ecto_sp6_S_contig116_1765_1) or (Ecto_sp6_S_contig151_4201_1) or (Ecto_sp6_S_contig60_14845_1 and Ecto_sp6_S_contig166_4709_1) or (Ecto_sp6_S_contig7_15909_1 and Ecto_sp6_S_contig4_11315_1)

cremeomycin biosynthesis
1. L-Aspartate-4-semialdehyde:NADP+ oxidoreductase (phosphorylating)
   L-aspartate 4-semialdehyde + phosphate + NADP+ ⇌ L-aspartyl-4-phosphate + NADPH + H+  (cytosol)
   Genes: Ecto_sp6_S_contig4_11585_1
2. ATP:L-aspartate 4-phosphotransferase
   L-aspartate + ATP → L-aspartyl-4-phosphate + ADP  (cytosol)
   Genes: (Ecto_sp6_S_contig116_1765_1) or (Ecto_sp6_S_contig151_4201_1) or (Ecto_sp6_S_contig60_14845_1 and Ecto_sp6_S_contig166_4709_1) or (Ecto_sp6_S_contig7_15909_1 and Ecto_sp6_S_contig4_11315_1)

acetyl-CoA biosynthesis III (from citrate)
1. ATP:citrate oxaloacetate-lyase ((pro-3S)-CH2COO- ->acetyl-CoA)
   citrate + CoA + ATP → oxaloacetate + acetyl-CoA + phosphate + ADP  (cytosol)
   Genes: Ecto_sp6_S_contig52_13777_1

ATP biosynthesis
1. proton-transporting ATP synthase activity, rotational mechanism
   ATP [cytosol] + H2O [cytosol] + 3 H+ [cytosol] ⇌ ADP [cytosol] + phosphate [cytosol] + 4 H+ [extracellular]
   Genes: (Ecto_sp6_S_contig177_5104_1) or (Ecto_sp6_S_contig160_4632_1) or (Ecto_sp6_S_contig28_8350_1) or (Ecto_sp6_S_contig29_8595_1) or (Ecto_sp6_S_contig15_4012_1) or (Ecto_sp6_S_contig96_18669_1) or (Ecto_sp6_S_contig15_4011_1) or (Ecto_sp6_S_contig16_4557_1) or (Ecto_sp6_S_contig202_6371_1) or (Ecto_sp6_S_contig85_17626_1) or (Ecto_sp6_S_contig1_245_1) or (Ecto_sp6_S_contig28_8350_1 and Ecto_sp6_S_contig160_4632_1) or (Ecto_sp6_S_contig2_6082_1) or (Ecto_sp6_S_contig177_5104_1 and Ecto_sp6_S_contig15_4012_1) or (Ecto_sp6_S_contig83_17536_1) or (Ecto_sp6_S_contig144_3788_1) or (Ecto_sp6_S_contig56_14192_1) or (Ecto_sp6_S_contig1_64_1) or (Ecto_sp6_S_contig3_9138_1) or (Ecto_sp6_S_contig75_16646_1 and Ecto_sp6_S_contig70_16253_1) or (Ecto_sp6_S_contig55_14065_1 and Ecto_sp6_S_contig55_14061_1) or (Ecto_sp6_S_contig8_17055_1) or (Ecto_sp6_S_contig19_5437_1) or (Ecto_sp6_S_contig37_10709_1) or (Ecto_sp6_S_contig11_1308_1) or (Ecto_sp6_S_contig33_9963_1) or (Ecto_sp6_S_contig12_2041_1) or (Ecto_sp6_S_contig49_13075_1) or (Ecto_sp6_S_contig39_11085_1) or (Ecto_sp6_S_contig45_12457_1) or (Ecto_sp6_S_contig45_12422_1)

choline degradation I
1. p-cumic alcohol:NAD+ oxidoreductase
   betaine aldehyde + NAD+ + H2O ⇌ 2 H+ + glycine betaine + NADH  (cytosol)
   Genes: (Ecto_sp6_S_contig17_4811_1) or (Ecto_sp6_S_contig119_1905_1) or (Ecto_sp6_S_contig17_4811_1 and Ecto_sp6_S_contig119_1905_1)

glycine betaine biosynthesis III (plants)
1. p-cumic alcohol:NAD+ oxidoreductase
   betaine aldehyde + NAD+ + H2O ⇌ 2 H+ + glycine betaine + NADH  (cytosol)
   Genes: (Ecto_sp6_S_contig17_4811_1) or (Ecto_sp6_S_contig119_1905_1) or (Ecto_sp6_S_contig17_4811_1 and Ecto_sp6_S_contig119_1905_1)

choline degradation IV
1. p-cumic alcohol:NAD+ oxidoreductase
   betaine aldehyde + NAD+ + H2O ⇌ 2 H+ + glycine betaine + NADH  (cytosol)
   Genes: (Ecto_sp6_S_contig17_4811_1) or (Ecto_sp6_S_contig119_1905_1) or (Ecto_sp6_S_contig17_4811_1 and Ecto_sp6_S_contig119_1905_1)

glycine betaine biosynthesis I (Gram-negative bacteria)
1. p-cumic alcohol:NAD+ oxidoreductase
   betaine aldehyde + NAD+ + H2O ⇌ 2 H+ + glycine betaine + NADH  (cytosol)
   Genes: (Ecto_sp6_S_contig17_4811_1) or (Ecto_sp6_S_contig119_1905_1) or (Ecto_sp6_S_contig17_4811_1 and Ecto_sp6_S_contig119_1905_1)

glycine betaine biosynthesis II (Gram-positive bacteria)
1. p-cumic alcohol:NAD+ oxidoreductase
   betaine aldehyde + NAD+ + H2O ⇌ 2 H+ + glycine betaine + NADH  (cytosol)
   Genes: (Ecto_sp6_S_contig17_4811_1) or (Ecto_sp6_S_contig119_1905_1) or (Ecto_sp6_S_contig17_4811_1 and Ecto_sp6_S_contig119_1905_1)

uracil degradation I (reductive)
1. 5,6-Dihydrouracil amidohydrolase
   H2O + 5,6-dihydrouracil ⇌ H+ + 3-ureidopropanoate  (cytosol)
   Genes: Ecto_sp6_S_contig98_18754_1
2. N-Carbamoyl-beta-alanine amidohydrolase
   3-ureidopropanoate + H2O + 2 H+ → β-alanine + ammonium + CO2  (cytosol)
   Genes: Ecto_sp6_S_contig104_939_1

L-isoleucine degradation II
1. L-Isoleucine:2-oxoglutarate aminotransferase
   L-isoleucine + 2-oxoglutarate ⇌ L-glutamate + (3S)-3-methyl-2-oxopentanoate  (cytosol)
   Genes: (Ecto_sp6_S_contig20_6206_1 and Ecto_sp6_S_contig20_6203_1) or (Ecto_sp6_S_contig20_6207_1) or (Ecto_sp6_S_contig20_6203_1) or (Ecto_sp6_S_contig2_6024_1) or (Ecto_sp6_S_contig20_6206_1)

PWY-8184
1. L-Isoleucine:2-oxoglutarate aminotransferase
   L-isoleucine + 2-oxoglutarate ⇌ L-glutamate + (3S)-3-methyl-2-oxopentanoate  (cytosol)
   Genes: (Ecto_sp6_S_contig20_6206_1 and Ecto_sp6_S_contig20_6203_1) or (Ecto_sp6_S_contig20_6207_1) or (Ecto_sp6_S_contig20_6203_1) or (Ecto_sp6_S_contig2_6024_1) or (Ecto_sp6_S_contig20_6206_1)

L-isoleucine biosynthesis V
1. L-Isoleucine:2-oxoglutarate aminotransferase
   L-isoleucine + 2-oxoglutarate ⇌ L-glutamate + (3S)-3-methyl-2-oxopentanoate  (cytosol)
   Genes: (Ecto_sp6_S_contig20_6206_1 and Ecto_sp6_S_contig20_6203_1) or (Ecto_sp6_S_contig20_6207_1) or (Ecto_sp6_S_contig20_6203_1) or (Ecto_sp6_S_contig2_6024_1) or (Ecto_sp6_S_contig20_6206_1)
2. RXN-18448
   ATP + 2-methylbutanoate + CoA → diphosphate + AMP + (2S)-2-methylbutanoyl-CoA  (cytosol)
   Genes: (Ecto_sp6_S_contig125_2419_1) or (Ecto_sp6_S_contig18_5257_1) or (Ecto_sp6_S_contig51_13534_1)

L-leucine degradation IV (Stickland reaction)
1. L-Leucine:2-oxoglutarate aminotransferase
   L-leucine + 2-oxoglutarate ⇌ L-glutamate + 4-methyl-2-oxopentanoate  (cytosol)
   Genes: (Ecto_sp6_S_contig20_6207_1) or (Ecto_sp6_S_contig2_6024_1) or (Ecto_sp6_S_contig20_6203_1) or (Ecto_sp6_S_contig20_6206_1) or (Ecto_sp6_S_contig20_6206_1 and Ecto_sp6_S_contig20_6203_1)

L-leucine degradation V (oxidative Stickland reaction)
1. L-Leucine:2-oxoglutarate aminotransferase
   L-leucine + 2-oxoglutarate ⇌ L-glutamate + 4-methyl-2-oxopentanoate  (cytosol)
   Genes: (Ecto_sp6_S_contig20_6207_1) or (Ecto_sp6_S_contig2_6024_1) or (Ecto_sp6_S_contig20_6203_1) or (Ecto_sp6_S_contig20_6206_1) or (Ecto_sp6_S_contig20_6206_1 and Ecto_sp6_S_contig20_6203_1)

L-leucine degradation III
1. L-Leucine:2-oxoglutarate aminotransferase
   L-leucine + 2-oxoglutarate ⇌ L-glutamate + 4-methyl-2-oxopentanoate  (cytosol)
   Genes: (Ecto_sp6_S_contig20_6207_1) or (Ecto_sp6_S_contig2_6024_1) or (Ecto_sp6_S_contig20_6203_1) or (Ecto_sp6_S_contig20_6206_1) or (Ecto_sp6_S_contig20_6206_1 and Ecto_sp6_S_contig20_6203_1)

L-valine degradation III (oxidative Stickland reaction)
1. L-Valine:2-oxoglutarate aminotransferase
   L-valine + 2-oxoglutarate ⇌ L-glutamate + 3-methyl-2-oxobutanoate  (cytosol)
   Genes: (Ecto_sp6_S_contig20_6206_1) or (Ecto_sp6_S_contig20_6203_1) or (Ecto_sp6_S_contig2_6024_1) or (Ecto_sp6_S_contig20_6207_1) or (Ecto_sp6_S_contig20_6206_1 and Ecto_sp6_S_contig20_6203_1)